Carnitine shuttle in Aspergillus niger
Subsystem of all_models_refined (auz107/DS_Lab), a genome-scale metabolic model of Aspergillus niger. It holds 51 reactions.

1. Carnitine O-acetyltransferase
   Dodecanoyl-CoA + Carnitine ⇌ Dodecanoyl-carnitine + CoA

2. Carnitine transport reaction
   Dodecanoyl-carnitine (C120CAR) + Carnitine (CARm) → Dodecanoyl-carnitine (C120CARm) + Carnitine (CAR)

3. Carnitine O-acetyltransferase
   Dodecanoyl-carnitine + CoA ⇌ Dodecanoyl-CoA + Carnitine

4. Carnitine transport reaction
   Tetradecanoyl-carnitine (C140CAR) + Carnitine (CARm) → Tetradecanoyl-carnitine (C140CARm) + Carnitine (CAR)

5. Carnitine O-acetyltransferase
   Tetradecanoyl-carnitine + CoA ⇌ Tetradecanoyl-CoA + Carnitine

6. Carnitine transport reaction
   Tetradecenoyl-carnitine (C141CAR) + Carnitine (CARm) → Tetradecenoyl-carnitine (C141CARm) + Carnitine (CAR)

7. Carnitine O-acetyltransferase
   Tetradecenoyl-carnitine + CoA ⇌ Tetradecenoyl-CoA + Carnitine

8. Carnitine transport reaction
   Pentadecanoyl-carnitine (C150CAR) + Carnitine (CARm) → Pentadecanoyl-carnitine (C150CARm) + Carnitine (CAR)

9. Carnitine O-acetyltransferase
   Pentadecanoyl-carnitine + CoA ⇌ Pentadecanoyl-CoA + Carnitine

10. Carnitine transport reaction
   Hexadecanoyl-carnitine (C160CAR) + Carnitine (CARm) → Hexadecanoyl-carnitine (C160CARm) + Carnitine (CAR)

11. Carnitine O-acetyltransferase
   Hexadecanoyl-carnitine + CoA ⇌ Hexadecanoyl-CoA + Carnitine

12. Carnitine transport reaction
   Hexadecenoyl-carnitine (C161CAR) + Carnitine (CARm) → Hexadecenoyl-carnitine (C161CARm) + Carnitine (CAR)

13. Carnitine O-acetyltransferase
   Hexadecenoyl-carnitine + CoA ⇌ Hexadecenoyl-CoA + Carnitine

14. Carnitine transport reaction
   Hexadecadienoyl-carnitine (C162CAR) + Carnitine (CARm) → Hexadecadienoyl-carnitine (C162CARm) + Carnitine (CAR)

15. Carnitine O-acetyltransferase
   Hexadecadienoyl-carnitine + CoA ⇌ Hexadecadienoyl-CoA + Carnitine

16. Carnitine transport reaction
   Heptadecanoyl-carnitine (C170CAR) + Carnitine (CARm) → Heptadecanoyl-carnitine (C170CARm) + Carnitine (CAR)

17. Carnitine O-acetyltransferase
   Heptadecanoyl-carnitine + CoA ⇌ Heptadecanoyl-CoA + Carnitine

18. Carnitine transport reaction
   Heptadecenoyl-carnitine (C171CAR) + Carnitine (CARm) → Heptadecenoyl-carnitine (C171CARm) + Carnitine (CAR)

19. Carnitine O-acetyltransferase
   Heptadecenoyl-carnitine + CoA ⇌ Heptadecenoyl-CoA + Carnitine

20. Carnitine transport reaction
   Octadecanoyl-carnitine (C180CAR) + Carnitine (CARm) → Octadecanoyl-carnitine (C180CARm) + Carnitine (CAR)

21. Carnitine O-acetyltransferase
   Octadecanoyl-carnitine + CoA ⇌ Octadecanoyl-CoA + Carnitine

22. Carnitine transport reaction
   Octadecenoyl-carnitine (C181CAR) + Carnitine (CARm) → Octadecenoyl-carnitine (C181CARm) + Carnitine (CAR)

23. Carnitine O-acetyltransferase
   Octadecenoyl-carnitine + CoA ⇌ Octadecenoyl-CoA + Carnitine

24. Carnitine transport reaction
   Octadecadienoyl-carnitine (C182CAR) + Carnitine (CARm) → Octadecadienoyl-carnitine (C182CARm) + Carnitine (CAR)

25. Carnitine O-acetyltransferase
   Octadecadienoyl-carnitine + CoA ⇌ Octadecadienoyl-CoA + Carnitine

26. Carnitine transport reaction
   Octadecatrienoyl-carnitine (C183CAR) + Carnitine (CARm) → Octadecatrienoyl-carnitine (C183CARm) + Carnitine (CAR)

27. Carnitine O-acetyltransferase
   Octadecatrienoyl-carnitine + CoA ⇌ Octadecatrienoyl-CoA + Carnitine

28. Carnitine transport reaction
   Nonadecanoyl-carnitine (C190CAR) + Carnitine (CARm) → Nonadecanoyl-carnitine (C190CARm) + Carnitine (CAR)

29. Carnitine O-acetyltransferase
   Nonadecanoyl-carnitine + CoA ⇌ Nonadecanoyl-CoA + Carnitine

30. Carnitine transport reaction
   Nonadecenoyl-carnitine (C191CAR) + Carnitine (CARm) → Nonadecenoyl-carnitine (C191CARm) + Carnitine (CAR)

31. Carnitine O-acetyltransferase
   Nonadecenoyl-carnitine + CoA ⇌ Nonadecenoyl-CoA + Carnitine

32. Carnitine transport reaction
   Nonadecadienoyl-carnitine (C192CAR) + Carnitine (CARm) → Nonadecadienoyl-carnitine (C192CARm) + Carnitine (CAR)

33. Carnitine O-acetyltransferase
   Nonadecadienoyl-carnitine + CoA ⇌ Nonadecadienoyl-CoA + Carnitine

34. Carnitine transport reaction
   Eicosanoyl-carnitine (C200CAR) + Carnitine (CARm) → Eicosanoyl-carnitine (C200CARm) + Carnitine (CAR)

35. Carnitine O-acetyltransferase
   Eicosanoyl-carnitine + CoA ⇌ Eicosanoyl-CoA + Carnitine

36. Carnitine O-acetyltransferase
   Tetradecanoyl-CoA + Carnitine ⇌ Tetradecanoyl-carnitine + CoA

37. Carnitine O-acetyltransferase
   Tetradecenoyl-CoA + Carnitine ⇌ Tetradecenoyl-carnitine + CoA

38. Carnitine O-acetyltransferase
   Pentadecanoyl-CoA + Carnitine ⇌ Pentadecanoyl-carnitine + CoA

39. Carnitine O-acetyltransferase
   Hexadecanoyl-CoA + Carnitine ⇌ Hexadecanoyl-carnitine + CoA

40. Carnitine O-acetyltransferase
   Hexadecenoyl-CoA + Carnitine ⇌ Hexadecenoyl-carnitine + CoA

41. Carnitine O-acetyltransferase
   Hexadecadienoyl-CoA + Carnitine ⇌ Hexadecadienoyl-carnitine + CoA

42. Carnitine O-acetyltransferase
   Heptadecanoyl-CoA + Carnitine ⇌ Heptadecanoyl-carnitine + CoA

43. Carnitine O-acetyltransferase
   Heptadecenoyl-CoA + Carnitine ⇌ Heptadecenoyl-carnitine + CoA

44. Carnitine O-acetyltransferase
   Octadecanoyl-CoA + Carnitine ⇌ Octadecanoyl-carnitine + CoA

45. Carnitine O-acetyltransferase
   Octadecenoyl-CoA + Carnitine ⇌ Octadecenoyl-carnitine + CoA

46. Carnitine O-acetyltransferase
   Octadecadienoyl-CoA + Carnitine ⇌ Octadecadienoyl-carnitine + CoA

47. Carnitine O-acetyltransferase
   Octadecatrienoyl-CoA + Carnitine ⇌ Octadecatrienoyl-carnitine + CoA

48. Carnitine O-acetyltransferase
   Nonadecanoyl-CoA + Carnitine ⇌ Nonadecanoyl-carnitine + CoA

49. Carnitine O-acetyltransferase
   Nonadecenoyl-CoA + Carnitine ⇌ Nonadecenoyl-carnitine + CoA

50. Carnitine O-acetyltransferase
   Nonadecadienoyl-CoA + Carnitine ⇌ Nonadecadienoyl-carnitine + CoA

51. Carnitine O-acetyltransferase
   Eicosanoyl-CoA + Carnitine ⇌ Eicosanoyl-carnitine + CoA